Sulfur metabolism in Leuconostoc kimchii (strain IMSNU 11154 / KCTC 2386 / IH25)
Subsystem of Path2Models BMID000000141436, a genome-scale metabolic model of Leuconostoc kimchii (strain IMSNU 11154 / KCTC 2386 / IH25). It holds 4 reactions and 6 genes.
The model assigns no subsystems; reactions are grouped by the KEGG pathway of their KEGG reaction, so a group may be only a fragment of its pathway. Arrows are two-way because the pipeline did not curate directions.

- acetate + L-cysteine zwitterion <-> O-acetyl-L-serine zwitterion + hydrogen sulfide in the intracellular. O3-acetyl-L-serine:hydrogen-sulfide 2-amino-2-carboxyethyltransferase (EC 2.5.1.47, 2.5.1.49, 2.5.1.65, 4.2.99.8), encoded by LKI_03395 or MetaCyc_GJOL_686_MONOMER.
- CoA + O-acetyl-L-serine zwitterion <-> acetyl-CoA(4-) + L-serine in the intracellular. acetyl-CoA:L-serine O-acetyltransferase (EC 2.3.1.30), encoded by LKI_03405 or MetaCyc_GJOL_688_MONOMER.
- O-succinyl-L-homoserinate(1-) + hydrogen sulfide <-> homocysteine zwitterion + succinate(2-) in the intracellular. O4-succinyl-L-homoserine:hydrogen sulfide S-(3-amino-3-carboxypropyl)transferase (EC 2.5.1.-, 2.5.1.48, 4.2.99.9), encoded by LKI_07100.
- CoA + O-succinyl-L-homoserinate(1-) <-> L-homoserine zwitterion + succinyl-CoA(5-) in the intracellular. Succinyl-CoA:L-homoserine O-succinyltransferase (EC 2.3.1.46), encoded by LKI_07095.

Genes: LKI_07100, LKI_03395, MetaCyc_GJOL_686_MONOMER, LKI_03405, MetaCyc_GJOL_688_MONOMER, LKI_07095